One subsystem of AGORA2 Escherichia coli KTE228, a genome-scale metabolic model of Escherichia coli KTE228, version 2.01: 17 reactions and 20 genes.

1. ATP phosphoribosyltransferase, EC 2.4.2.17
   ATP + 5-Phospho-alpha-D-ribose 1-diphosphate -> Diphosphate + 1-(5-Phosphoribosyl)-ATP  (cytosol)
   Genes: 1181774.3.1090_1.peg
   MetaNetX MNXR68424

2. phosphoribosyl-ATP pyrophosphatase, EC 3.6.1.31
   H2O + 1-(5-Phosphoribosyl)-ATP -> H+ + Diphosphate + 1-(5-Phosphoribosyl)-AMP  (cytosol)
   Genes: 1181774.3.1097_5_4.peg
   MetaNetX MNXR4426

3. phosphoribosyl-AMP cyclohydrolase, EC 3.5.4.19
   H2O + 1-(5-Phosphoribosyl)-AMP -> 1-(5-Phosphoribosyl)-5-[(5-phosphoribosylamino)methylideneamino]imidazole-4-carboxamide  (cytosol)
   Genes: 1181774.3.1097_5_4.peg
   MetaNetX MNXR4424

4. 1-(5-phosphoribosyl)-5-[(5-phosphoribosylamino)methylideneamino)imidazole-4-carboxamide isomerase, EC 5.3.1.16
   1-(5-Phosphoribosyl)-5-[(5-phosphoribosylamino)methylideneamino]imidazole-4-carboxamide <-> 5-[(5-phospho-1-deoxyribulos-1-ylamino)methylideneamino]-1-(5-phosphoribosyl)imidazole-4-carboxamide  (cytosol)
   Genes: 1181774.3.1095_6.peg
   MetaNetX MNXR4439

5. Imidazole-glycerol-3-phosphate synthase, EC 2.4.2.-
   L-glutamine + 5-[(5-phospho-1-deoxyribulos-1-ylamino)methylideneamino]-1-(5-phosphoribosyl)imidazole-4-carboxamide -> 5-Amino-1-(5-Phospho-D-ribosyl)imidazole-4-carboxamide + D-erythro-1-(Imidazol-4-yl)glycerol 3-phosphate + L-glutamate + H+  (cytosol)
   Genes: 1181774.3.1094_7.peg
   MetaNetX MNXR31741

6. imidazoleglycerol-phosphate dehydratase, EC 4.2.1.19
   D-erythro-1-(Imidazol-4-yl)glycerol 3-phosphate -> H2O + 3-(Imidazol-4-yl)-2-oxopropyl phosphate  (cytosol)
   Genes: 1181774.3.1093_11_8.peg
   MetaNetX MNXR3090

7. Histidinol-phosphate aminotransferase (EC 2.6.1.9)
   2-Oxoglutarate + L-Histidinol phosphate <-> L-glutamate + 3-(Imidazol-4-yl)-2-oxopropyl phosphate  (cytosol)
   Genes: 1181774.3.1092_9.peg
   MetaNetX MNXR31722

8. formimidoylglutamase, EC 3.5.3.8
   N-Formimidoyl-L-glutamate + H2O + H+ -> Formamide + L-glutamate  (cytosol)
   Genes: A17U_RS08160
   MetaNetX MNXR33152

9. histidinol-phosphatase, EC 3.1.3.15
   H2O + L-Histidinol phosphate -> L-Histidinol + phosphate  (cytosol)
   Genes: 1181774.3.1093_11_8.peg
   MetaNetX MNXR2969

10. histidinol dehydrogenase, EC 1.1.1.23
   H2O + L-Histidinol + 2 NAD+ -> 3 H+ + L-histidine + 2 NADH  (cytosol)
   Genes: 1181774.3.1091_15.peg
   MetaNetX MNXR2968

11. Histidase, EC 4.3.1.3
   L-histidine -> Ammonium + Urocanate  (cytosol)
   Genes: WP_001316209.1 or A17U_RS0125440
   MetaNetX MNXR83116

12. Histidine Decarboxylase, EC 4.1.1.22, 4.1.1.28
   H+ + L-histidine -> CO2 + Histamine  (cytosol)
   Genes: A17U_RS08405 or WP_001005579.1
   Rhea 20843; KEGG R01167; MetaNetX MNXR100581

13. L-histidinol:NAD+ oxidoreductase
   L-Histidinol + NAD+ <-> H+ + L-Histidinal + NADH  (cytosol)
   Genes: (WP_001546880.1 or A17U_RS18615) or (WP_001546880.1 or A17U_RS18615)
   MetaNetX MNXR58251

14. L-histidinal:NAD+ oxidoreductase
   H2O + L-Histidinal + NAD+ -> 2 H+ + L-histidine + NADH  (cytosol)
   Genes: (WP_001546880.1 or A17U_RS18615) or (WP_001546880.1 or A17U_RS18615)
   MetaNetX MNXR59227

15. Imidazole Acetaldeyde Dehydrogenase, EC 1.2.1.3
   H2O + imidazole-4-acetaldehyde + NAD+ -> 2 H+ + imidazol-4-ylacetate + NADH  (cytosol)
   Genes: WP_001309845.1 or WP_001075682.1 or WP_000115926.1 or WP_000153502.1
   Rhea 31062; KEGG R04065; MetaNetX MNXR95745

16. iad[c] amidohydrolase, EC 3.5.1.4
   H2O + Indole-3-acetamide -> indole-3-acetate + Ammonium  (cytosol)
   Genes: A17U_RS04870
   MetaNetX MNXR81679

17. N-Formyl-L-aspartate amidohydrolase
   H2O + N-Formyl-L-aspartate <-> L-aspartate + Formate  (cytosol)
   Genes: A17U_RS19925

Subsystem: Histidine metabolism